Exchange/demand reaction in Escherichia coli P0304816 8
Subsystem of AGORA2 Escherichia coli P0304816 8, a genome-scale metabolic model of Escherichia coli P0304816 8, version 2.01. It holds 577 reactions and 112 genes.

1. Demand for ATP, Cytosolic
   ATP + H2O → ADP + H+ + phosphate  (cytosol)

2. DNA replication
   → DNA replication  (cytosol)
   Genes: ECP03048168_RS05935 and ECP03048168_RS20150 and ECP03048168_RS20755 and ECP03048168_RS02360 and ECP03048168_RS16345 and ECP03048168_RS12810 and ECP03048168_RS20165 and ECP03048168_RS07220 and (ECP03048168_RS05075 or ECP03048168_RS25755 or ECP03048168_RS01485 or ECP03048168_RS22045 or ECP03048168_RS25240 or ECP03048168_RS25430 or ECP03048168_RS29635 or ECP03048168_RS24975 or ECP03048168_RS25750) and unknown genes and ECP03048168_RS03125 and ECP03048168_RS00735 and ECP03048168_RS20160 and unknown genes and ECP03048168_RS11980 and ECP03048168_RS21400 and ECP03048168_RS16295 and ECP03048168_RS16535

3. Protein biosynthesis
   → Protein biosynthesis  (cytosol)
   Genes: unknown gene and ECP03048168_RS25955 and ECP03048168_RS19800 and ECP03048168_RS22805 and (ECP03048168_RS27740 or ECP03048168_RS27730 or ECP03048168_RS27905 or ECP03048168_RS26070) and ECP03048168_RS25940 and ECP03048168_RS25985 and ECP03048168_RS17350 and ECP03048168_RS26015 and ECP03048168_RS09055 and ECP03048168_RS17710 and ECP03048168_RS25975 and ECP03048168_RS22795 and ECP03048168_RS00755 and ECP03048168_RS09050 and ECP03048168_RS04690 and unknown gene and ECP03048168_RS11385 and ECP03048168_RS21640 and ECP03048168_RS25960 and ECP03048168_RS25950 and ECP03048168_RS10160 and ECP03048168_RS17925 and ECP03048168_RS17150 and ECP03048168_RS05885 and ECP03048168_RS10210 and (ECP03048168_RS22425 or ECP03048168_RS15540) and (ECP03048168_RS01365 or ECP03048168_RS21405) and ECP03048168_RS25935 and unknown gene and ECP03048168_RS02650 and ECP03048168_RS26025 and ECP03048168_RS14105 and ECP03048168_RS09070 and ECP03048168_RS09080 and ECP03048168_RS16530 and ECP03048168_RS17050 and ECP03048168_RS13830 and ECP03048168_RS17705 and ECP03048168_RS25990 and ECP03048168_RS19805 and ECP03048168_RS26035 and ECP03048168_RS20170 and ECP03048168_RS25945 and ECP03048168_RS08655 and ECP03048168_RS12740 and ECP03048168_RS25910 and ECP03048168_RS25920 and ECP03048168_RS09065 and ECP03048168_RS21630 and ECP03048168_RS26020 and ECP03048168_RS17345 and ECP03048168_RS25915 and ECP03048168_RS13815 and (ECP03048168_RS26010 or ECP03048168_RS01360) and ECP03048168_RS26000 and ECP03048168_RS25980 and ECP03048168_RS25970 and unknown gene and ECP03048168_RS03135 and unknown gene and ECP03048168_RS25965 and ECP03048168_RS17155 and ECP03048168_RS24315 and ECP03048168_RS25900 and ECP03048168_RS00660 and ECP03048168_RS13320 and ECP03048168_RS25930 and ECP03048168_RS19390 and ECP03048168_RS22810 and ECP03048168_RS25925 and ECP03048168_RS23110 and ECP03048168_RS25905 and ECP03048168_RS25995 and ECP03048168_RS19385 and ECP03048168_RS24330 and ECP03048168_RS21635

4. RNA transcription
   → RNA transcription  (cytosol)
   Genes: ECP03048168_RS13600 and ECP03048168_RS21645 and unknown gene and ECP03048168_RS21650 and ECP03048168_RS26030 and ECP03048168_RS16485 and ECP03048168_RS16540 and ECP03048168_RS13820 and ECP03048168_RS20175 and unknown gene and ECP03048168_RS12425 and unknown gene and ECP03048168_RS17070

Boundary reactions, cytosol, leaves the system: 4-Hydroxy-benzyl alcohol; 5-deoxyribose; 5-Methylthio-D-ribose; S-Adenosyl-4-methylthio-2-oxobutanoate; glycolaldehyde; Hydroquinone; Sodium; Biotin; 5-Deoxyadenosine; glycine betaine; KDO(2)-lipid IV(A) with laurate; [ThiS protein].

Boundary reactions, cytosol, both ways: 4,5-dihydroxy-2,3-pentanedione; Produced biomass; Peptidoglycan polymer (n-1 subunits); 5,6-Dimethylbenzimidazole; Sulfur; Thiocarboxy-[ThiS protein].

Boundary reactions, extracellular space, both ways: 1,5-Diaminopentane; 1-hydroxy S-ibuprofen; 1-hydroxy S-ibuprofen-glucuronide; 1-OH-midazolam-glucuronide; 1-OH-midazolam; 2-Dehydro-3-deoxy-D-gluconate; 2-Demethylmenaquinone 8; 2-hydroxy-atorvastatin-acid / ortho-hydroxy-atorvastatin acid; 2-hydroxy-atorvastatin-acyl-glucuronide; 2-hydroxy-atorvastatin-lactone / ortho-hydroxy-atorvastatin lactone; 2-hydroxy-atorvastatin-lactone-glucuronide; 2-hydroxy-S-ibuprofen; 2-hydroxy S-ibuprofen-glucuronide; 2-Hydroxyphenylacetate; 2-Oxobutanoate; 2-Hydroxycarbamazepine; 2-Hydroxy Carbamazepine Glucuronide; 2-Hydroxymetronidazole; 2-Hydroxymetronidazole Glucuronide; (3,4-dihydroxyphenyl)acetate; L-dopa; 3-hydroxy S-ibuprofen; 3-hydroxy S-ibuprofen-glucuronide; 3-Hydroxyphenylacetate; 3-methoxy-acetaminophen; 3-Hydroxycarbamazepine; 3-Hydroxy Carbamazepine Glucuronide; 3-Hydroxydesloratadine; 3-Hydroxydesloratadine Glucuronide; 3-Hydroxy N-Desethylamiodarone (3-Hydroxy_MDEA) (M8); 3-Hydroxy N-Desethylamiodarone Glucuronide (3-Hydroxy_MDEA_Glc) (M15); 3-Hydroxymorphinan; 3-Hydroxymorphinan O-Glucuronide; 4-Aminobutanoate; 4-Aminobenzoate; 4-Dehydroxytempol; 4-Dehydroxytempol 1-O-Glucuronide; 4-OH-midazolam-glucuronide; 4-Hydroxydiclofenac; 4-Hydroxydiclofenac Glucuronide; 4-Hydroxybenzyl Ketoprofen; 4-Hydroxybenzyl Ketoprofen Glucuronide; 4-Hydroxy Levamisole (M1); 4-Hydroxy Levamisole Glucuronide; 4-Hydroxymethamphetamine; 4-Hydroxymethamphetamine Glucuronide; 4-Hydroxypropanolol; 4-Hydroxypropranolol Glucuronide; 4-Hydroxytriazolam; 4-Hydroxy Triazolam Glucuronide; 4-Hydroxyvoriconazole; 4-Hydroxyvoriconazole Glucuronide; 4-OH-midazolam; 5-Aminosalicylic Acid (Mesalamine); 5-Fluorouracil; 5-Methyltetrahydrofolate; 5-Hydroxy-Sulfapyridine; 5-Hydroxy-Sulfapyridine-O-Glucuronide; 5-hydroxy-fluvastatin; 5-hydroxy-fluvastatin-glucuronide; 6-beta-OH-gliclazide; 6-beta-OH-gliclazide-glucuronide; 6-hydroxy-fluvastatin; 6-hydroxy-fluvastatin-glucuronide; 7-Aminoclonazepam; 7-beta-OH-gliclazide; 7-beta-OH-gliclazide-glucuronide; 7-Dehydrochenodeoxycholate; 3alpha,12alpha-Dihydroxy-7-oxo-5beta-cholanate; 7-hydroxy-Efavirenz; 7-hydroxy-Efavirenz Glucuronide; 8,14-Dihydroxyefavirenz; 8,14-Dihydroxyefavirenz Glucuronide; 8-hydroxy-Efavirenz; 8-hydroxy-Efavirenz Glucuronide; chenodeoxycholate; L-cysteate(1-); N-Hydroxylated Phenacetin; N-Hydroxylated Phenacetin Glucuronide; R-6-Hydroxywarfarin; R-6-Hydroxywarfarin Glucuronate; R-7-Hydroxywarfarin; R-7-Hydroxy Warfarin Glucuronate; R-8-Hydroxywarfarin; R-8-Hydroxywarfarin Glucuronate; S-4-Hydroxywarfarin; S-4-Hydroxywarfarin Glucuronate; S-6-Hydroxywarfarin; S-6-Hydroxywarfarin Glucuronate; Acetate; N-Acetyl-5-Aminosalicylic Acid; Acetyl 4-Aminobenzoylglycine; Acetyl 4-Aminobenzoylglycine Glucuronide; Acetaldehyde; N-acetyl-D-glucosamine; N-Acetylisoniazid; acetaminophen/ paracetamol; Acetaminophen Glucuronide; Acetaminophen glucuronide; Adenosine; Adenosylcobalamin; 2-Oxoglutarate; D-alanine; L-alanine; L-alanyl-L-aspartate; L-alanyl-L-glutamine; L-alanyl-L-glutamate; L-alanylglycine; L-alanyl-L-histidine; L-alanyl-L-leucine; L-alanyl-L-threonine; Allantoin; 4-Hydroxyalprazolam; 4-Hydroxyalprazolam Glucuronide; Alpha-Hydroxyalprazolam; Alpha-Hydroxyalprazolam Glucuronide; Desmethylalfentanil (AM14); Desmethylalfentanil Glucuronide (AM14 Glucuronide); AM1c (cyclosporine); AM1c-glucuronide (cyclosporine); N-(4-Hydroxyphenyl)Propanamide (AM5); N-(4-Hydroxyphenyl)Propanamide Glucuronide (AM5 Glucuronide); Desmethylnoralfentanil (AM6); Desmethylnoralfentanil Glucuronide (AM6 Glucuronide); Amiodarone; Carboxylamiodarone (M12); Carboxylamiodarone Glucuronide (M19); Amiodarone Glucuronide (M16); 4-Aminobenzoylglycine; 4-Aminobenzoylglycine Glucuronide; Oxidation Product Of M3 M6; Amantadine M6 Glucuronide; 7-Amino Nitrozepam; L-arabinose; Arbutin; L-arginine; L-asparagine; arsenite; arsenate; L-aspartate; atorvastatin-acid; atorvastatin-acyl-glucuronide / G2; atorvastatin-ether-glucuronide -G1; atorvastatin-lactone; atorvastatin-lactone-ether-glucuronide / G3; (Bis-(P-Hydroxyphenyl)-Pyridyl-2-Methane; Bis-(P-Hydroxy-Phenyl)-Pyridyl-2-Methane Glucuronide; BILR 355; BILR M10; BILR M12.

Boundary reactions, extracellular space, both ways: BILR M14; BILR M15; BILR M16; BILR M7; Bosentan; Bosentan Glucuronide; Biotin; butanesulfonate; benzoate; Benzoic Acid Glucuronide; Benzamide; calcium(2+); S-carboxy ibuprofen; S-carboxy ibuprofen glucuronide; Cob(I)alamin; Cob(II)alamin; Carbamazepine; Carbamazepine Glucuronide; Cadmium; CD6168; CD6168 Glucuronide; cellobiose; L-cysteinylglycine; Chloramphenicol; Chloramphenicol 3-Glucuronide; Choline; Cholate; Citrate; Chloride; Celecoxib; Carboxycelecoxib; Carboxycelecoxib Glucuronide; Celecoxib Glucuronide; Clopidogrel Carboxylic Acid; Clopidogrel Acyl-Beta-D-Glucuronide; Carbon dioxide; Co2+; L-Carnitine; cerivastatin-M1; cerivastatin-M23; cytosine; crotonobetaine; Cu2+; cerivastatin-M1-glucuronide; cerivastatin-M23-glucuronide; Cyanate; Cytidine; Clonazepam; Deaminated Amiodarone (M5); Deaminated Amiodarone Glucuronide (M14); 2-deoxyadenosine; Diclofenac; Diclofenac Acyl Glucuronide; Deoxycytidine; Di-N-Desethylamiodarone (DDEA); Di-N-Desethylamiodarone Glucuronide Conjugate (DDEA_Glc); Desmethylastemizole; Desmethylastemozole Glucuronide; Gemcitabine; 2,2-Difluorodeoxyuridine; Deoxyguanosine; 5,6-Dihydro-5-fluorouracil; 2,3-dihydroxicinnamic acid; 3-(2,3-Dihydroxyphenyl)propanoate; Digoxin; Digoxin 16-Glucuronide; Deoxyinosine; Deleobuvir; Deleobuvir Glucuronide; Dimethylamine; Dimethyl sulfide; Dimethyl sulfoxide; 5-O-Desmethyl Donepezil; 6-O-Desmethyldonepezil; Donepezil Metabolite M11; Donepezil Metabolite M12; Donepezil Metabolite M13; Donepezil Metabolite M14; Donepezil Metabolite M9; Etravarine Dihydroxylated (M4, M5, M6); Etravarine Dihydroxylated Glucuronide; Dihydroxyvoriconazole; Dihydroxyvoriconazole Glucuronide; Dopamine; 2-deoxy-D-ribose; Deoxyuridine; Dextrorphan; Dextrorphan O-Glucuronide; Efavirenz; Efavirenz Glucuronide; Eltrombopag; Eltrombopag Glucuronide (M2); Eltrombopag M3 (Glucuronide Conjugate); Eltrombopag M4 (Glucuronide Conjugate); Estradiol c; 17beta-estradiol 3-glucosiduronic acid; Estriol c; 16-Glucuronide-estriol; Estrone cytosol; estrone 3-glucosiduronic acid; Ethanolamine; ethanesulfonate; Ethanol; Ezetimibe; Ezetimibe Glucuronide; formaldehyde; 5-Fluorocytosine; Fe2+; Fe3+; Ferrichrome; Folate; Formate; D-Fructose; D-Fructuronate; L-Fucose 1-phosphate; Fumarate; fluvastatin; fluvstatin-glucuronide; des-isopropyl-dihydro-fluvastatin-tetranor; des-isopropyl-dihydro-fluvastatin-tetranor-glucuronide; D-Glucose 6-phosphate; D-Galactose; D-Galactarate; D-Galactonate; galactitol; D-Galacturonate; D-Glucosamine; gamma-butyrobetaine; glucuronide-conjugate of 3-methoxy-acetaminophen; D-glucose; D-gluconate; D-glucarate(2-); D-glucuronate; L-glutamine; Galantamine; Galantamine Glucuronide; L-glutamate; Glycine; Glycyl-L-asparagine; Glycyl-L-aspartate; glycine betaine; Glycerol; Glycerol 3-phosphate; glycolate; Gly-Cys; Glycyl-L-glutamine; Glycyl-L-glutamate; Glycylleucine; Glycyl-L-methionine; Glycylphenylalanine.

Boundary reactions, extracellular space, both ways: Glycylproline; Glycyl-L-tyrosine; Gemfibrozil; Gemfibrozil 1-O-Beta-Glucuronide; Gemfibrozil M1 (4-Ring Hydroxylated Metabolite); Gemfibrozil M2 (Benzyl Alcohol Metabolite); Gemfibrozil M3 (Benzoic Acid Metabolite); M3 Glucuronide; M2 Glucuronide; M1 Glucuronide; Guanosine; glucuronide-thiomethyl-acetaminophen conjugate; proton; Hydrogen; Water; Hexadecanoate (n-C16:0); hexanesulfonate; Hg2+; L-histidine; Hesperetin; Hesperetin 3,7-Diglucuronide; Hesperetin 3-O-Glucuronide (Aglycone Of Hesperidin); Hesperetin 3-O-Sulfate; Hesperetin 3-O-Glucuronide 7-Sulfate; Hesperetin 7-O-Glucuronide (Aglycone Of Hesperidin); Hesperetin 7-O-Sulfate; Hesperetin 7-O-Glucuronide 3-Sulfate; Hypoxanthine; ibuprofen-S; ibuprofen acyl glucuronide; L-Idonate; L-isoleucine; Indomethacin; Indomethacin Glucuronide; indole-3-acetate; Indole; Inosine; Indinavir; Indanyl Glucuronide M1; Isethionic acid; Isoniazid; Isosorbide 5-Mononitrate; Isosorbide 5-Mononitrate 2-Beta-D-Glucuronide; potassium; Ketoprofen (2-(3-Benzoylphenyl)Propionic Acid); Ketoprofen Glucuronide; D-lactate; L-lactate; Lactulose; Lactose; L-leucine; Losartan-E3174/ losartan-M6; Losartan; Losartan-N1-glucuronide; Losartan-M4 (glucuronide derivative); Losartan-N2-glucuronide / Losartan-M7; L-lysine; L-malate; Maltose; Maltohexaose; maltotriose; D-Mannose; D-Mannose 6-phosphate; mannotriose (beta-1,4); Midazolam; Midazolam Glucuronide; Midazolam-Glucuronide; Melibiose; methanol; D-Methionine; L-methionine; L-methionyl-L-alanine; L-methionine-R-sulfoxide; L-Methionine Sulfoxide; magnesium; Misonidazole; Misonidazole Glucuronide; Mn2+; D-Mannitol; 3-(n-Morpholino)Propanesulfonic Acid; Menaquinone 7; Menaquinone 8; Morphine; Morphine 3-Glucuronide; Morphine 6-Glucuronide; methanesulfonate; Metronidazole; Metronidazole Beta-D-Glucuronide; Sodium; Nicotinate; Nicotinamide; Nitrosochloramphenicol; Ammonium; NMN; Nitrite; Nitrate; Nisoldipine (M5); Nisoldipine (M5) Glucuronide; Norverapamil; Norverapamil Glucuronide; Nitrazepam, Benzalin, Neozepam; O2; octadecanoate (n-C18:0); O-Desmethylepigalantamine; O-Desmethylepigalantamine Glucuronide; O-Desmethylgalantamine; O-Desmethylgalantamine Glucuronide; Etravarine Monohydroxylated (M1, M2, M3); Etravarine Monohydroxylated Glucuronide (M7); P-Hydroxyphenobarbital; Phenobarbital O-Glucuronide; Ornithine; phenylacetate; Lead; p-Cresol; L-phenylalanine; Protoheme; p-hydroxyphenylpropionic acid; 3-(3-Hydroxyphenyl)Propionate Glucuronide; Phenacetin Glucuronide; hydrogenphosphate; Pimelate; (R)-Pantothenate; Propionate; Diphosphate; Phenylpropanoate; L-proline; Probenecid; Probenecid Acyl Beta-D-Glucuronide; Prontosil; Prontosil Glucuronide; Propranolol; Propranolol Glucuronide; Paroxetine Mi; Paroxetine Mii; Paroxetine Mii Glucuronide; Paroxetine Mi Glucuronide; Putrescine; pitavastatin; pitavastatin-glucuronide; pravastatin; pravastatin glucuronide; Pyridoxamine; Pyridoxal; Pyridoxine; R406; Lactam N-Glucuronide Of R406; R529; Glucuronide R529; R788 (Fostamatinib).

Boundary reactions, extracellular space, both ways: Regorafenib; regorafenib-N-ß-glucuronide; Repaglinide; Repaglinide Acyl-Beta-D-Glucuronide; D-ribose; Riboflavin; L-Rhamnose; SKF 104557 (N-Despropyl Ropinirole); SKF 104557 Carbamyl Glucuronide; SKF 96990; SKF 96990 Glucuronide; Hydroxy Ropinirole; SKF 89124 Glucuronide; rosuvastatin; rosuvastatin-glucuronide; Salicin; Sb-611855 (Intermediate Of M3); Sb_Y (Intermediate Of M4); D-glucitol; SCH 488128; SCH 57871; SCH 57871 Glucuronide; selenate; selenite; D-serine; L-serine; Nw 1689 (N-Dealkylated Safinamide); Nw 1689 Acyl Glucuronide; Sulfathiazole; Sulfathiazole Glucuronide; Siroheme; simvastatin-acyl-glucuronide; 2-Sulfamoylacetylphenol; 2-Sulfamoylacetylphenol Glucuronide; simvastatin dihydroxy acid form; SN-38; SN38 glucuronide; sulfate; Spermidine; Sulfinpyrazone; Sulfinpyrazone Glucuronide; Sulfinpyrazone Sulfone; Sulfinpyrazone Sulfone Glucuronide; Sitagliptin; Sitagliptin M3 (Ether Glucuronide Conjugate Of A Hydroxylated Derivative); Sitagliptin M4 (N-Carbomyl Glucuronide Conjugate); Succinate; Sucrose; sulfoacetate; D-Tagaturonate; N-(2-Methyl-3-Chlorophenyl)-Anthranilic Acid; Taurine; Troglitazone; Troglitazone Glucuronide; 5,6,7,8-Tetrahydrofolate; Thiamin; L-threonine; thiomethyl-sulphoxide-conjugate-acetaminophen; Thymidine; Tolfenamic Acid; Tolfenamic Acid 1A; Tolfenamic Acid 1B; Tolfenamic Acid 1X; Tolfenamic Acid 2; Tolfenamic Acid 2A; Tolfenamic Acid 3; Tolfenamic Acid 4; N-(2-Hydroxymethyl-3-Chlorophenyl)-Anthranilic Acid; N-(2-Hydroxymethyl-3-Chloro-4-Hydroxyphenyl)-Anthranilic Acid; N-(2-Formyl-3-Chlorophenyl) Anthranilic Acid; N-(2-Methyl-3- Chloro-4-Hydroxyphenyl)-Anthranilic Acid; Tolfenamic Acid M4A; N-(2-Methyl-3-Chloro-5-Hydroxyphenyl)-Anthranilic Acid; Tolfenamic Acid M5A; Tolfenamic Acid M5B; N-(2-Carboxy-3-Chlorophenyl)-Anthranilic Acid; N-(2-Methyl-3-Chloro-4-Metoxyphenyl)-Anthranilic Acid; Telmisartan; Telmisartan Glucuronide; trimethylamine; thiomethyl-conjugate-acetaminophen; Trimethylamine N-oxide; Tolcapone; Tolcapone N-Acetyl Amino Metabolite; Tolcapone N-Acetyl Amino Glucuronide; Tolcapone Amine Derivative; Tolcapone Amine Glucuronide; Tolcapone 3-Beta-D-Glucuronide; Tempol 1-O-Glucuronide And 4-O-Glucoside; Tempol 4-O-Glucoside; Tempol 4-O-Glucuronide; Tempol Hydroxylamine; Trehalose; L-tryptophan; thiomethyl-sulphoxide-acetaminophen-glucuronide; thiosulfate(2-); tetradecanoate (n-C14:0); L-tyrosine; uracil; Uridine; L-valine; Xanthine; xanthosine; aldehydo-D-xylose; Zinc.

Genes: ECP03048168_RS05935, ECP03048168_RS20150, ECP03048168_RS20755, ECP03048168_RS02360, ECP03048168_RS16345, ECP03048168_RS12810, ECP03048168_RS20165, ECP03048168_RS07220, ECP03048168_RS05075, ECP03048168_RS25755, ECP03048168_RS01485, ECP03048168_RS22045, ECP03048168_RS25240, ECP03048168_RS25430, ECP03048168_RS29635, ECP03048168_RS24975, ECP03048168_RS25750, ECP03048168_RS03125, ECP03048168_RS00735, ECP03048168_RS20160, ECP03048168_RS11980, ECP03048168_RS21400, ECP03048168_RS16295, ECP03048168_RS16535, ECP03048168_RS25955, ECP03048168_RS19800, ECP03048168_RS22805, ECP03048168_RS27740, ECP03048168_RS27730, ECP03048168_RS27905, ECP03048168_RS26070, ECP03048168_RS25940, ECP03048168_RS25985, ECP03048168_RS17350, ECP03048168_RS26015, ECP03048168_RS09055, ECP03048168_RS17710, ECP03048168_RS25975, ECP03048168_RS22795, ECP03048168_RS00755, ECP03048168_RS09050, ECP03048168_RS04690, ECP03048168_RS11385, ECP03048168_RS21640, ECP03048168_RS25960, ECP03048168_RS25950, ECP03048168_RS10160, ECP03048168_RS17925, ECP03048168_RS17150, ECP03048168_RS05885, ECP03048168_RS10210, ECP03048168_RS22425, ECP03048168_RS15540, ECP03048168_RS01365, ECP03048168_RS21405, ECP03048168_RS25935, ECP03048168_RS02650, ECP03048168_RS26025, ECP03048168_RS14105, ECP03048168_RS09070, ECP03048168_RS09080, ECP03048168_RS16530, ECP03048168_RS17050, ECP03048168_RS13830, ECP03048168_RS17705, ECP03048168_RS25990, ECP03048168_RS19805, ECP03048168_RS26035, ECP03048168_RS20170, ECP03048168_RS25945, ECP03048168_RS08655, ECP03048168_RS12740, ECP03048168_RS25910, ECP03048168_RS25920, ECP03048168_RS09065, ECP03048168_RS21630, ECP03048168_RS26020, ECP03048168_RS17345, ECP03048168_RS25915, ECP03048168_RS13815, ECP03048168_RS26010, ECP03048168_RS01360, ECP03048168_RS26000, ECP03048168_RS25980, ECP03048168_RS25970, ECP03048168_RS03135, ECP03048168_RS25965, ECP03048168_RS17155, ECP03048168_RS24315, ECP03048168_RS25900, ECP03048168_RS00660, ECP03048168_RS13320, ECP03048168_RS25930, ECP03048168_RS19390, ECP03048168_RS22810, ECP03048168_RS25925, ECP03048168_RS23110, ECP03048168_RS25905, ECP03048168_RS25995, ECP03048168_RS19385, ECP03048168_RS24330, ECP03048168_RS21635, ECP03048168_RS13600, ECP03048168_RS21645, ECP03048168_RS21650, ECP03048168_RS26030, ECP03048168_RS16485, ECP03048168_RS16540, ECP03048168_RS13820, ECP03048168_RS20175, ECP03048168_RS12425, ECP03048168_RS17070